Histidine metabolism in Clostridium botulinum A str. ATCC 3502
Subsystem of AGORA 1.03 Clostridium botulinum A str. ATCC 3502, a genome-scale metabolic model of Clostridium botulinum A str. ATCC 3502. It holds 13 reactions and 14 genes.

reaction | equation | compartment | EC | gene rule | PMID
ATPPRT: ATP phosphoribosyltransferase | ATP + 5-Phospho-alpha-D-ribose 1-diphosphate -> Diphosphate + 1-(5-Phosphoribosyl)-ATP | cytosol | 2.4.2.17 | g.1398.peg.947 or (g.1398.peg.164 and unknown gene) | -
PRATPP: phosphoribosyl-ATP pyrophosphatase | H2O + 1-(5-Phosphoribosyl)-ATP -> H+ + Diphosphate + 1-(5-Phosphoribosyl)-AMP | cytosol | 3.6.1.31 | g.1398.peg.869 and g.1398.peg.774 | -
PRAMPC: phosphoribosyl-AMP cyclohydrolase | H2O + 1-(5-Phosphoribosyl)-AMP -> 1-(5-Phosphoribosyl)-5-[(5-phosphoribosylamino)methylideneamino]imidazole-4-carboxamide | cytosol | 3.5.4.19 | g.1398.peg.774 and g.1398.peg.869 | -
PRMICI: 1-(5-phosphoribosyl)-5-[(5-phosphoribosylamino)methylideneamino)imidazole-4-carboxamide isomerase | 1-(5-Phosphoribosyl)-5-[(5-phosphoribosylamino)methylideneamino]imidazole-4-carboxamide <-> 5-[(5-phospho-1-deoxyribulos-1-ylamino)methylideneamino]-1-(5-phosphoribosyl)imidazole-4-carboxamide | cytosol | 5.3.1.16 | g.1398.peg.580 | -
IG3PS: Imidazole-glycerol-3-phosphate synthase | L-glutamine + 5-[(5-phospho-1-deoxyribulos-1-ylamino)methylideneamino]-1-(5-phosphoribosyl)imidazole-4-carboxamide -> 5-Amino-1-(5-Phospho-D-ribosyl)imidazole-4-carboxamide + D-erythro-1-(Imidazol-4-yl)glycerol 3-phosphate + L-glutamate(1-) + H+ | cytosol | 2.4.2.-, 4.1.3.-, 4.3.2. | g.1398.peg.751 and g.1398.peg.758 | -
IGPDH: imidazoleglycerol-phosphate dehydratase | D-erythro-1-(Imidazol-4-yl)glycerol 3-phosphate -> H2O + 3-(Imidazol-4-yl)-2-oxopropyl phosphate | cytosol | 4.2.1.19 | g.1398.peg.321 or g.1398.peg.3604 | -
HSTPTr: Histidinol-phosphate aminotransferase (EC 2.6.1.9) | 2-Oxoglutarate + L-Histidinol phosphate <-> L-glutamate(1-) + 3-(Imidazol-4-yl)-2-oxopropyl phosphate | cytosol | 2.6.1.9 | g.1398.peg.537 and unknown gene | -
FGLU: formimidoylglutamase | N-Formimidoyl-L-glutamate + H2O + H+ -> Formamide + L-glutamate(1-) | cytosol | 3.5.3.8 | g.1398.peg.2285 | -
HISTP: histidinol-phosphatase | H2O + L-Histidinol phosphate -> L-Histidinol + phosphate | cytosol | 3.1.3.15 | g.1398.peg.1418 | -
HISTD: histidinol dehydrogenase | H2O + L-Histidinol + 2 NAD+ -> 3 H+ + L-histidine + 2 NADH | cytosol | 1.1.1.23 | g.1398.peg.479 | -
HISTDOX: L-histidinol:NAD+ oxidoreductase | L-Histidinol + NAD+ <-> H+ + L-Histidinal + NADH | cytosol | - | g.1398.peg.479 or g.1398.peg.479 | -
HISTLOX: L-histidinal:NAD+ oxidoreductase | H2O + L-Histidinal + NAD+ -> 2 H+ + L-histidine + NADH | cytosol | - | g.1398.peg.479 or g.1398.peg.479 | -
IMACTD: Imidazole Acetaldeyde Dehydrogenase | H2O + imidazole-4-acetaldehyde + NAD+ -> 2 H+ + imidazol-4-ylacetate + NADH | cytosol | 1.2.1.3 | g.1398.peg.472 | -